One subsystem of AGORA2 Cutibacterium acnes HL103PA1, a genome-scale metabolic model of Cutibacterium acnes HL103PA1, version 2.01: 8 reactions and 5 genes.

1. beta-D-Galactosyl-1,4-beta-D-glucosylceramide galactohydrolase
   beta-D-Galactosyl-1,4-beta-D-glucosylceramide + Water <=> D-Galactose + D-glucosyl-N-acylsphingosine  (cytosol)
   Genes: HMPREF9341_RS00275 or WP_002514700.1

2. beta-D-Galactosyl-1,4-beta-D-glucosylceramide galactohydrolase
   beta-D-Galactosyl-1,4-beta-D-glucosylceramide + Water <=> beta D-Galactose + D-glucosyl-N-acylsphingosine  (cytosol)
   Genes: WP_002514700.1 or HMPREF9341_RS00275

3. Phosphatidate Phosphatase, EC 3.1.3.4
   ceramide 1-phosphate(2-) + Water => N-acylsphingosine + hydrogenphosphate  (cytosol)
   Genes: WP_023269140.1

4. Phosphatidate Phosphatase, EC 3.1.3.4
   Water + sphingosine 1-phosphate(1-) => hydrogenphosphate + sphingosine(1+)  (cytosol)
   Genes: WP_023269140.1

5. Sphingomyelin Phosphodiesterase, EC 3.1.4.12
   Water + sphingomyelin betaine => choline phosphate(1-) + N-acylsphingosine + proton  (cytosol)
   Genes: HMPREF9341_RS01440

6. S-Adenosyl-L-Methionine:Phosphodimethylethanolamine N-Methyltransferase, EC 2.1.1.103
   Phosphodimethylethanolamine + S-Adenosyl-L-methionine <=> S-Adenosyl-L-homocysteine + choline phosphate(1-)  (cytosol)
   Genes: WP_002513170.1
   KEGG R06869; MetaNetX MNXR105386

7. S-Adenosyl-L-Methionine:Methylethanolamine Phosphate N-Methyltransferase, EC 2.1.1.103
   N-methylethanolaminium phosphate(1-) + S-Adenosyl-L-methionine <=> Phosphodimethylethanolamine + S-Adenosyl-L-homocysteine + 2 proton  (cytosol)
   Genes: WP_002513170.1
   KEGG R06868; MetaNetX MNXR105385

8. 3-Sn-Phosphatidate Phosphohydrolase Sphingolipid Metabolism, EC 3.1.3.4
   Water + (2S,3R)-2-azaniumyl-3-hydroxyoctadecyl phosphate => hydrogenphosphate + sphinganine(1+)  (cytosol)
   Genes: WP_023269140.1

Genes: HMPREF9341_RS00275, WP_002514700.1, WP_023269140.1, HMPREF9341_RS01440, WP_002513170.1

Subsystem: Sphingolipid metabolism